target_model_Cluster15_nrps (kaist-sbml/gem), a genome-scale metabolic model of an organism or community that the file does not name: subsystems with one or two reactions

1. glyoxalate carboligase, EC 4.1.1.47
   2 Glyoxylate + H+ -> CO2 + 2-Hydroxy-3-oxopropanoate  (cytoplasm)
   Genes: XNR_RS03160 or XNR_RS20910 or XNR_RS06545 or XNR_RS03295
2. glycerate kinase, EC 2.7.1.31
   ATP + (R)-Glycerate -> 3-Phospho-D-glycerate + ADP + H+  (cytoplasm)
   Genes: XNR_RS02280 or XNR_RS23450
Subsystem: Glyoxylate Metabolism

1. ATP:N-ribosylnicotinamide 5'-phosphotransferase
   ADP + H+ + NMN <-> beta-nicotinamide D-riboside + ATP  (cytoplasm)
   Genes: XNR_RS28825 or XNR_RS06420 or XNR_RS19205 or XNR_RS19195 or XNR_RS16600 or XNR_RS11685 or XNR_RS01290 or XNR_RS05495 or XNR_RS12815 or XNR_RS16740 or XNR_RS00230 or XNR_RS02310 or XNR_RS25840 or XNR_RS16230 or XNR_RS26665 or XNR_RS12275 or XNR_RS04230 or XNR_RS15670 or XNR_RS11665 or XNR_RS01130 or XNR_RS24245 or XNR_RS20770 or XNR_RS10945 or XNR_RS19155 or XNR_RS16025 or XNR_RS28440 or XNR_RS09655 or XNR_RS13355 or XNR_RS13100 or XNR_RS26580 or XNR_RS09050 or XNR_RS10970 or XNR_RS00705 or XNR_RS27595 or XNR_RS29390 or XNR_RS13745 or XNR_RS27395 or XNR_RS10390 or XNR_RS12205 or XNR_RS00050 or XNR_RS09875 or XNR_RS15255
2. Deamino-NAD+ nucleotidohydrolase
   H2O + Deamino-NAD+ <-> AMP + Nicotinate D-ribonucleotide + 2 H+  (cytoplasm)
   Genes: XNR_RS11070
Subsystem: Nicotinate and nicotinamide metabolism

1. N-Formimino-L-glutamate iminohydrolase
   N-Formimidoyl-L-glutamate + H2O <-> Ammonium + N-formyl-L-glutamate(2-)  (cytoplasm)
   Genes: XNR_RS09765
2. Imidazole acetaldehyde:NAD+ oxidoreductase
   2 H+ + NADH + imidazole-4-acetate <-> imidazole-4-acetaldehyde + NAD+ + H2O  (cytoplasm)
   Genes: XNR_RS19840
Subsystem: Histidine metabolism

1. N6-dimethylallyladenine:(acceptor) oxidoreductase
   Adenine + 3-methylbut-2-enal + a reduced electron acceptor <-> A + N(6)-dimethylallyladenine + H2O  (cytoplasm)
   Genes: XNR_RS05025
2. delta2-isopentenyl-diphosphate:tRNA isopentenyltransferase
   Diphosphate + a tRNA containing N6-dimethylallyladenosine <-> tRNA + Dimethylallyl diphosphate  (cytoplasm)
   Genes: XNR_RS05320
Subsystem: Zeatin biosynthesis

1. 1-hydroxymethylnaphthalene:NAD+ oxidoreductase
   NADH + 1-naphthaldehyde + H+ <-> (1-naphthyl)methanol + NAD+  (cytoplasm)
   Genes: XNR_RS12315 or XNR_RS28890
2. (2-naphthyl)methanol:NAD+ oxidoreductase
   2-naphthaldehyde + NADH + H+ <-> NAD+ + (2-naphthyl)methanol  (cytoplasm)
   Genes: XNR_RS12315 or XNR_RS28890
Subsystem: Naphthalene degradation

1. retinol:NAD+ oxidoreductase
   NADH + H+ + All-trans-Retinal <-> NAD+ + all-trans-retinol  (cytoplasm)
   Genes: XNR_RS12315 or XNR_RS28890
Subsystem: Retinol metabolism

1. primary_alcohol:NAD+ oxidoreductase
   aldehyde + H+ + NADH <-> NAD+ + a primary alcohol  (cytoplasm)
   Genes: XNR_RS12315 or XNR_RS28890
2. aldehyde:NAD+ oxidoreductase
   NAD+ + aldehyde + H2O <-> 2 H+ + fatty acid + NADH  (cytoplasm)
   Genes: XNR_RS19840
Subsystem: Fatty acid degradation

1. R05961
   lactosyl-N-acylsphingosine + D-Galactose <-> alpha-D-galactosyl-(1->4)-beta-D-galactosyl-(1->4)-D-glucosyl-(1<->1)-ceramide + H2O  (cytoplasm)
   Genes: XNR_RS13925
2. R05963_c
   N-acetyl-beta-D-galactosaminyl-(1->3)-alpha-D-galactosyl-(1->4)-beta-D-galactosyl-(1->4)-beta-D-glucosyl-(1<->1)-ceramide + H2O <-> N-acetyl-D-galactosamine + alpha-D-galactosyl-(1->4)-beta-D-galactosyl-(1->4)-D-glucosyl-(1<->1)-ceramide  (cytoplasm)
   Genes: XNR_RS10365 or XNR_RS21250
Subsystem: Glycosphingolipid biosynthesis - globo series

1. R09323
   MNXM9268 + H2O <-> N-Acetyl-D-glucosamine + MNXM9294  (cytoplasm)
   Genes: XNR_RS10365 or XNR_RS21250
Subsystem: Various types of N-glycan biosynthesis

1. rxn07724
   Trans-2-all-cis-6,9,12,15,18,21-tetracosaheptaenoyl-CoA + FADH2 <-> (6Z,9Z,12Z,15Z,18Z,21Z)-tetracosahexaenoyl-CoA + FAD  (cytoplasm)
   Genes: XNR_RS11615 or XNR_RS28435
2. rxn07740
   FADH2 + (2E,6Z,9Z,12Z,15Z,18Z)-Tetracosahexa-2,6,9,12,15,18-enoyl-CoA <-> (6Z,9Z,12Z,15Z,18Z)-tetracosapentaenoyl-CoA + FAD  (cytoplasm)
   Genes: XNR_RS11615 or XNR_RS28435
Subsystem: Biosynthesis of unsaturated fatty acids

1. cholesterol:NAD+ 3-oxidoreductase;
   cholest-4-en-3-one + NADH + H+ <-> NAD+ + cholesterol  (cytoplasm)
   Genes: XNR_RS19730
2. 5-androstene-3,17-dione delta5-delta4-isomerase
   androstenedione <-> 5-androstene-3,17-dione  (cytoplasm)
   Genes: XNR_RS19730
Subsystem: Steroid degradation

1. alkanesulfonate, reduced-FMN:oxygen oxidoreductase
   2 H+ + aldehyde + FMN + Sulfite + H2O <-> an alkanesulfonate + Reduced FMN + O2  (cytoplasm)
   Genes: XNR_RS00815
Subsystem: Sulfur metabolism

1. D-Glucuronolactone:NAD+ oxidoreductase
   3 H+ + NADH + D-Glucarate <-> D-glucurono-6,3-lactone + NAD+ + 2 H2O  (cytoplasm)
   Genes: XNR_RS19840
2. rxn07486
   L-ascorbate 6-phosphate + a [protein]-L-histidine <-> Monodehydroascorbate + Protein N(pi)-phospho-L-histidine  (cytoplasm)
   Genes: XNR_RS01520 and XNR_RS11840
Subsystem: Ascorbate and aldarate metabolism

1. (3S)-3-hydroxyacyl-CoA hydro-lyase
   2,3-didehydroadipoyl-CoA + H2O <-> (3S)-3-Hydroxyadipyl-CoA  (cytoplasm)
   Genes: XNR_RS00725
2. 2-phenylacetamide amidohydrolase
   2-phenylacetamide + H2O <-> Phenylacetic acid + Ammonium  (cytoplasm)
   Genes: XNR_RS08575
Subsystem: Phenylalanine metabolism

1. R07620
   a [protein]-L-serine + Dolichyl phosphate D-mannose <-> a dolichyl phosphate + MNXM7893  (cytoplasm)
   Genes: XNR_RS10380
Subsystem: Other types of O-glycan biosynthesis

1. sedoheptulose-7-phosphate:D-glyceraldehyde-3-phosphate glycolaldehydetransferase;
   1-deoxy-1-imino-D-erythrose 4-phosphate + Sedoheptulose 7-phosphate <-> D-ribose 5-phosphate + 3-amino-3-deoxy-D-fructose 6-phosphate  (cytoplasm)
   Genes: XNR_RS01205 or XNR_RS01200
Subsystem: Biosynthesis of ansamycins

1. AMID5
   acrylamide + H2O <-> acrylate + Ammonium  (cytoplasm)
   Genes: XNR_RS08575
Subsystem: Styrene degradation

1. (2S,3R)-3-hydroxybutane-1,2,3-tricarboxylate pyruvate-lyase (succinate-forming)
   Succinate + Pyruvate <-> (2S,3R)-3-hydroxybutane-1,2,3-tricarboxylate  (cytoplasm)
   Genes: XNR_RS00715
2. 2-Hydroxybutane-1,2,3-tricarboxylate hydro-lyase
   2-methylcitrate(3-) <-> (Z)-but-2-ene-1,2,3-tricarboxylate + H2O  (cytoplasm)
   Genes: XNR_RS00710
Subsystem: Propanoate metabolism

1. acetyl-CoA:2,4-diamino-6-nitrotoluene N-acetyltransferase
   Acetyl-CoA + 2,4-Diamino-6-nitrotoluene <-> 4-Acetamido-2-amino-6-nitrotoluene + CoA  (cytoplasm)
   Genes: XNR_RS21645 or XNR_RS08255
Subsystem: Nitrotoluene degradation

1. 3-hydroxy-5-methylhex-4-enoyl-CoA hydro-lyase
   H2O + (2E)-5-methylhexa-2,4-dienoyl-CoA <-> 3-hydroxy-5-methylhex-4-enoyl-CoA  (cytoplasm)
   Genes: XNR_RS00725
Subsystem: Geraniol degradation

1. 3-Hydroxypropionyl-CoA hydro-lyase
   acryloyl-CoA(4-) + H2O <-> 3-hydroxypropanoyl-CoA(4-)  (cytoplasm)
   Genes: XNR_RS00725
2. 3-aminopropanal:NAD+ oxidoreductase
   3-ammoniopropanal + NAD+ + H2O <-> 2 H+ + NADH + beta-Alanine  (cytoplasm)
   Genes: XNR_RS19840
Subsystem: beta-Alanine metabolism

1. O-Phospho-4-hydroxy-L-threonine phospho-lyase (adding water)
   O-Phospho-4-hydroxy-L-threonine + H2O <-> Phosphate + 4-Hydroxy-L-threonine  (cytoplasm)
   Genes: XNR_RS06940
Subsystem: Vitamin B6 metabolism

1. Thiamin:beta 2-methyl-4-aminopyrimidine-5-methenyltransferase
   5-(2-hydroxyethyl)-4-methylthiazole + 1-[(4-amino-2-methylpyrimidin-5-yl)methyl]pyridinium <-> Thiamin + pyridine  (cytoplasm)
   Genes: XNR_RS09120 or XNR_RS00785 or XNR_RS11920 or XNR_RS05120 or XNR_RS09260
2. Thiamin-triphosphate phosphohydrolase
   Thiamine diphosphate + H+ + Phosphate <-> thiamine(1+) triphosphate(4-) + H2O  (cytoplasm)
   Genes: XNR_RS21490
Subsystem: Thiamine metabolism

1. 4-Trimethylammoniobutanal:NAD+ 1-oxidoreductase;
   4-trimethylammoniobutanal + NAD+ + H2O <-> 2 H+ + 4-(trimethylammonio)butanoate + NADH  (cytoplasm)
   Genes: XNR_RS19840
Subsystem: Lysine degradation

1. D-Fructose 6-phosphate:D-glyceraldehyde-3-phosphate glycolaldehyde transferase
   D-Fructose 6-phosphate + D-glyceraldehyde 3-phosphate <-> D-Xylulose 5-phosphate + D-Erythrose 4-phosphate  (cytoplasm)
   Genes: XNR_RS01205 or XNR_RS01200
Subsystem: Carbon fixation in photosynthetic organisms

1. [poly-N-acetyl-D-glucosaminyl-(1->4)-(N-acetyl-D-muramoylpentapeptide)]-diphosphoundecaprenol:[N-acetyl-D-glucosaminyl-(1->4)-N-acetyl-D-muramoylpentapeptide]-diphosphoundecaprenol polysaccharidetransferase;
   ditrans,octacis-undecaprenyl diphosphate <-> [GlcNAc-(1->4)-Mur2Ac(oyl-L-Ala-g-D-Glu-A2pm-D-Ala-D-Ala)]n-diphosphoundecaprenol + Undecaprenyl-diphospho-N-acetylmuramoyl-(N-acetylglucosamine)-L-ala-D-glu-meso-2,6-diaminopimeloyl-D-ala-D-ala  (cytoplasm)
   Genes: XNR_RS08780 or XNR_RS10405
2. UDP-N-acetyl-D-glucosamine:N-acetyl-alpha-D-muramyl(oyl-L-Ala-gamma-D-Glu-L-Lys-D-Ala-D-Ala)-diphosphoundecaprenol 4-beta-N-acetylglucosaminlytransferase
   H+ + UDP + undecaprenyldiphosphonato-N-acetyl-(N-acetylglucosaminyl)muramoyl-L-alanyl-gamma-D-glutamyl-L-lysyl-D-alanyl-D-alanine <-> undecaprenyldiphosphonato-N-acetylmuramoyl-L-alanyl-D-gamma-glutamyl-L-lysyl-D-alanyl-D-alanine + UDP-N-acetyl-D-glucosamine  (cytoplasm)
   Genes: XNR_RS21760
Subsystem: Peptidoglycan biosynthesis

1. D-Galactosyl-N-acetyl-D-galactosaminyl-(N-acetylneuraminyl)-D-
   D-Galactosyl-N-acetyl-D-galactosaminyl-(N-acetylneuraminyl)-D-galactosyl-D-glucosylceramide + H2O <-> D-Galactose + beta-D-GalNAc-(1->4)-[alpha-Neu5Ac-(2->3)]-beta-D-Gal-(1->4)-beta-D-Glc-(1<->1')-Cer  (cytoplasm)
   Genes: XNR_RS02555 or XNR_RS08350
2. N-Acetyl-D-galactosaminyl-(N-acetylneuraminyl)-D-galactosyl-D-
   H2O + beta-D-GalNAc-(1->4)-[alpha-Neu5Ac-(2->3)]-beta-D-Gal-(1->4)-beta-D-Glc-(1<->1')-Cer <-> alpha-N-acetylneuraminyl-(2->3)-alpha-D-galactosyl-(1->4)-beta-D-glucosyl-(1<->1)-ceramide + N-acetyl-D-galactosamine  (cytoplasm)
   Genes: XNR_RS10365 or XNR_RS21250
Subsystem: Glycosphingolipid biosynthesis - ganglio series

1. 1D-myo-inositol 4-phosphate phosphohydrolase
   1D-myo-inositol 4-phosphate(2-) + H2O <-> myo-Inositol + Phosphate  (cytoplasm)
   Genes: XNR_RS02375
Subsystem: Inositol phosphate metabolism

1. 1D-myo-inositol 3-phosphate phosphohydrolase
   1D-myo-inositol 3-phosphate(2-) + H2O <-> myo-Inositol + Phosphate  (cytoplasm)
   Genes: XNR_RS02375
2. dTDP-4-dehydro-6-deoxy-alpha-D-glucose 3,5-epimerase;
   dTDP-4-dehydro-6-deoxy-alpha-D-glucose <-> dTDP-4-dehydro-6-deoxy-beta-L-mannose  (cytoplasm)
   Genes: XNR_RS02820
Subsystem: Streptomycin biosynthesis

1. propanoyl-CoA:(2S)-methylmalonyl-CoA malonyltransferase (cyclizing);
   12 H+ + 6 (S)-Methylmalonyl-CoA + 6 NADPH + Propanoyl-CoA <-> H2O + 6 NADP+ + 6 CO2 + 6-deoxyerythronolide B + 7 CoA  (cytoplasm)
   Genes: XNR_RS29015 or XNR_RS29035 or XNR_RS29030 or XNR_RS29020
Subsystem: Biosynthesis of 12-, 14- and 16-membered macrolides

1. (3S)-3-hydroxyacyl-CoA hydro-lyase
   trans-2,3-didehydroacyl-CoA + H2O <-> (S)-3-hydroxyacyl-CoA(4-)  (cytoplasm)
   Genes: XNR_RS00725
Subsystem: Fatty acid elongation

1. Penicillin hydrolase
   penicillin + H2O <-> penicilloic acid  (cytoplasm)
   Genes: XNR_RS04865 or XNR_RS11745 or XNR_RS14655 or XNR_RS21320 or XNR_RS04670 or XNR_RS10410
Subsystem: Penicillin and cephalosporin biosynthesis

1. GTP:2-phospho-L-lactate guanylyltransferase
   GTP + (2S)-2-phospholactate + H+ <-> Diphosphate + L-lactyl-2-diphospho-5'-guanosine  (cytoplasm)
   Genes: XNR_RS06205 or XNR_RS12130
Subsystem: Methane metabolism

1. selenophosphate:L-seryl-tRNASec selenium transferase
   Phosphate + H+ + L-selenocysteinyl-tRNA(Sec) <-> L-seryl-tRNA(Sec) + selenophosphate  (cytoplasm)
   Genes: XNR_RS20570
2. ATP:selenide, water phosphotransferase
   ATP + hydrogen selenide + H2O <-> H+ + AMP + Phosphate + selenophosphate  (cytoplasm)
   Genes: XNR_RS20565
Subsystem: Selenocompound metabolism

1. rxn07730
   1,7-dimethylxanthine <-> 5-acetamido-6-formamido-3-methyluracil  (cytoplasm)
   Genes: XNR_RS21645 or XNR_RS08255
Subsystem: Caffeine metabolism

1. Acylamide aminohydrolase
   H2O + benzamide <-> benzoate + Ammonium  (cytoplasm)
   Genes: XNR_RS08575
Subsystem: Aminobenzoate degradation

1. S-Aminomethyldihydrolipoylprotein:(6S)-tetrahydrofolate aminomethyltransferase (ammonia-forming)
   5,10-Methenyltetrahydrofolate + H2O <-> 5-Formyltetrahydrofolate + H+  (cytoplasm)
   Genes: XNR_RS16560
Subsystem: One carbon pool by folate

1. 3,4-dihydroxyphenylethyleneglycol:NAD+ oxidoreductase
   NAD+ + 3,4-dihydroxyphenylethyleneglycol <-> NADH + 3,4-dihydroxymandelaldehyde + H+  (cytoplasm)
   Genes: XNR_RS12315 or XNR_RS28890
Subsystem: Tyrosine metabolism

1. squalene mutase (cyclizing)
   squalene <-> hop-22(29)-ene  (cytoplasm)
   Genes: XNR_RS01310
Subsystem: Sesquiterpenoid and triterpenoid biosynthesis

1. phosphatidylcholine 2-acylhydrolase
   phosphatidylcholine + H2O <-> arachidonate + LPC  (cytoplasm)
   Genes: XNR_RS02485 or XNR_RS27535 or XNR_RS22330 or XNR_RS09850 or XNR_RS08755 or XNR_RS12360 or XNR_RS11405 or XNR_RS02435 or XNR_RS05475 or XNR_RS01275 or XNR_RS25305
Subsystem: Arachidonic acid metabolism

1. phosphatidylcholine 2-acylhydrolase
   phosphatidylcholine + H2O <-> linoleate + LPC  (cytoplasm)
   Genes: XNR_RS02485 or XNR_RS27535 or XNR_RS22330 or XNR_RS09850 or XNR_RS08755 or XNR_RS12360 or XNR_RS11405 or XNR_RS02435 or XNR_RS05475 or XNR_RS01275 or XNR_RS25305
Subsystem: Linoleic acid metabolism